Pathway: C5-Branched dibasic acid metabolism - Moraxella sp. DOX410
KEGG pathway mow00660
Organism: Moraxella sp. DOX410 (Prokaryotes > Bacteria > other Gammaproteobacteria > Moraxella)
Genes are placed on KEGG's reference pathway by orthology. The organism may not use every step.
Only part of this genome's gene assignments is listed here.
Class: Metabolism > Carbohydrate metabolism

[Isoleucine biosynthesis, pyruvate => 2-oxobutanoate (module M00535, partly present)]
1. Pyruvate => (R)-2-Methylmalate. Reaction R07399.
2. (R)-2-Methylmalate <=> 2-Methylmaleate. (R)-2-Methylmalate <=> 2-Methylmaleate + H2O (R03896, EC 4.2.1.35). Catalysed by 3-isopropylmalate/(R)-2-methylmalate dehydratase large subunit: leuC (RNZ41_03720); 3-isopropylmalate/(R)-2-methylmalate dehydratase small subunit: leuD (RNZ41_03715).
3. 2-Methylmaleate <=> D-erythro-3-Methylmalate. 2-Methylmaleate + H2O <=> D-erythro-3-Methylmalate (R03898, EC 4.2.1.35). Catalysed by 3-isopropylmalate/(R)-2-methylmalate dehydratase large subunit: leuC; 3-isopropylmalate/(R)-2-methylmalate dehydratase small subunit: leuD.
4. D-erythro-3-Methylmalate <=> 2-Oxobutanoate. 2-Oxobutanoate + CO2 + NADH + H+ <=> D-erythro-3-Methylmalate + NAD+ (R00994, EC 1.1.1.85). Catalysed by 3-isopropylmalate dehydrogenase: leuB (RNZ41_03705).

[Further reactions]
* Pyruvate => (S)-2-Acetolactate. (S)-2-Acetolactate + CO2 <=> 2 Pyruvate (R00226, EC 2.2.1.6). Catalysed by acetolactate synthase I/II/III large subunit: RNZ41_06035; acetolactate synthase I/III small subunit: ilvN (RNZ41_06030).
* Itaconate <=> Itaconyl-CoA. ATP + Itaconate + CoA <=> ADP + Orthophosphate + Itaconyl-CoA (R02404, EC 6.2.1.5). Catalysed by succinyl-CoA synthetase alpha subunit: sucD (RNZ41_01215); succinyl-CoA synthetase beta subunit: sucC (RNZ41_01210).
